One subsystem of modelPP_EST (edkerk/pcSecYeastSpecies), a genome-scale metabolic model of Komagataella phaffii GS115: 6212 reactions and 186 genes (part 18 of 29).
The model file names no subsystems; reactions are grouped by the subsystem or pathway that their identifiers have in BiGG, VMH, KEGG or MetaCyc, so a group may be only a fragment of its pathway.

3775. Importing PAS_chr3_0434 into m
   PAS_chr3_0434_peptide [cytoplasm] → PAS_chr3_0434_peptide [mitochondrion]

3776. export PAS_chr3_0434 subunit from m
   PAS_chr3_0434_subunit [mitochondrion] → PAS_chr3_0434_subunit [cytoplasm]

3777. PAS_chr3_0440_Post_translation_PSTA_sec_BIP_NEFS_complex
   14 H2O [cytoplasm] + 14 ATP [cytoplasm] + PAS_chr3_0440_translocate_3 [cytoplasm] → 14 H+ [cytoplasm] + 14 Phosphate [cytoplasm] + 14 ADP [cytoplasm] + PAS_chr3_0440 [endoplasmic reticulum]

3778. PAS_chr3_0440_Signal peptidase
   H2O [cytoplasm] + PAS_chr3_0440_translocate_3 [cytoplasm] → PAS_chr3_0440 [endoplasmic reticulum] + PAS_chr3_0440_sp [endoplasmic reticulum]

3779. PAS_chr3_0440_export sp to cytosol
   PAS_chr3_0440_sp [endoplasmic reticulum] → PAS_chr3_0440_sp [cytoplasm]

3780. PAS_chr3_0440_M9_Survaliancecplx formation of misfoled protein_Yos9p_Hrd1p_Hrd3p
   8 Ubiquitin_for_Transfer [cytoplasm] + PAS_chr3_0440_M9_misf_G5 [endoplasmic reticulum] → 8 Ubiquitin [cytoplasm] + PAS_chr3_0440_M9_misf_G6 [cytoplasm]

3781. PAS chr3 0440 M9 ERAD sec Dsk2p Rad23p Png1p Uba1p complex
   PAS_chr3_0440_M9_misf_G6 [cytoplasm] → 4 N-Acetyl-D-glucosamine 1-phosphate [cytoplasm] + 14 D-Mannose [endoplasmic reticulum] + PAS_chr3_0440_misfolding [cytoplasm]

3782. PAS_chr3_0440_M8_COPII_common_ERGLA_Sec12p_Sar1p_Sec23p_Sec24p_Erv29p COPII formation
   PAS_chr3_0440_M8_COP_coated [endoplasmic reticulum] → PAS_chr3_0440_M8_COP_coated [cytoplasm]

3783. PAS_chr3_0440_M8_COPII_common_ERGLA_Ypt1p_Uso1p_bug1p_Bet3p_Bet5p_Trs20p_Trs23p_Trs31p_Trs33p COPII fusion
   H2O [cytoplasm] + GTP [cytoplasm] + PAS_chr3_0440_M8_COP_coated [cytoplasm] → H+ [cytoplasm] + Phosphate [cytoplasm] + GDP [cytoplasm] + PAS_chr3_0440_M8 [Golgi]

3784. PAS chr3 0440 M8 GNG G4 mature LDSV Arf1p Sec3p Sec5p Sec6p Sec8p Sec10p Sec15p Exo70p Exo84p Sec4p Chc1p Clc1p
   H2O [cytoplasm] + GTP [cytoplasm] + PAS_chr3_0440_M8_GNG_G4_mature [Golgi] → H+ [cytoplasm] + Phosphate [cytoplasm] + GDP [cytoplasm] + PAS_chr3_0440_folding [cell envelope]

3785. L_LACt2r_no_1_fwd_complex_formation
   PAS_chr3_0440_folding [cell envelope] → L_LACt2r_no_1_fwd_complex [cytoplasm]

3786. PYRt2_no_1_fwd_complex_formation
   PAS_chr3_0440_folding [cell envelope] → PYRt2_no_1_fwd_complex [cytoplasm]

3787. D_LACt_no_1_fwd_complex_formation
   PAS_chr3_0440_folding [cell envelope] → D_LACt_no_1_fwd_complex [cytoplasm]

3788. D_LACt_no_1_rvs_complex_formation
   PAS_chr3_0440_folding [cell envelope] → D_LACt_no_1_rvs_complex [cytoplasm]

3789. L_LACt_no_1_fwd_complex_formation
   PAS_chr3_0440_folding [cell envelope] → L_LACt_no_1_fwd_complex [cytoplasm]

3790. L_LACt_no_1_rvs_complex_formation
   PAS_chr3_0440_folding [cell envelope] → L_LACt_no_1_rvs_complex [cytoplasm]

3791. D_LACt2_no_1_fwd_complex_formation
   PAS_chr3_0440_folding [cell envelope] → D_LACt2_no_1_fwd_complex [cytoplasm]

3792. PYRt_no_1_fwd_complex_formation
   PAS_chr3_0440_folding [cell envelope] → PYRt_no_1_fwd_complex [cytoplasm]

3793. PAS_chr3_0454_Post_translation_PSTA_sec_BIP_NEFS_complex
   7 H2O [cytoplasm] + 7 ATP [cytoplasm] + PAS_chr3_0454_translocate_3 [cytoplasm] → 7 H+ [cytoplasm] + 7 Phosphate [cytoplasm] + 7 ADP [cytoplasm] + PAS_chr3_0454 [endoplasmic reticulum]

3794. PAS_chr3_0454_Signal peptidase
   H2O [cytoplasm] + PAS_chr3_0454_translocate_3 [cytoplasm] → PAS_chr3_0454 [endoplasmic reticulum] + PAS_chr3_0454_sp [endoplasmic reticulum]

3795. PAS_chr3_0454_export sp to cytosol
   PAS_chr3_0454_sp [endoplasmic reticulum] → PAS_chr3_0454_sp [cytoplasm]

3796. PAS chr3 0454 OG M1 M9 ERADM sec Sbh1p Sss1p Ssh1p Cdc48p Ubx2p Ufd1p Npl4p complex
   8 Ubiquitin_for_Transfer [cytoplasm] + PAS_chr3_0454_OG_M1_M9_misf_G5 [endoplasmic reticulum] → 8 Ubiquitin [cytoplasm] + PAS_chr3_0454_OG_M1_M9_misf_G6 [cytoplasm]

3797. PAS chr3 0454 OG M1 M9 ERAD sec Dsk2p Rad23p Png1p Uba1p complex
   PAS_chr3_0454_OG_M1_M9_misf_G6 [cytoplasm] → 4 N-Acetyl-D-glucosamine 1-phosphate [cytoplasm] + 15 D-Mannose [endoplasmic reticulum] + PAS_chr3_0454_misfolding [cytoplasm]

3798. PAS_chr3_0454_OG_M1_M8_COPII_common_ERGLA_Sec12p_Sar1p_Sec23p_Sec24p_Erv29p COPII formation
   PAS_chr3_0454_OG_M1_M8_COP_coated [endoplasmic reticulum] → PAS_chr3_0454_OG_M1_M8_COP_coated [cytoplasm]

3799. PAS_chr3_0454_OG_M1_M8_COPII_common_ERGLA_Ypt1p_Uso1p_bug1p_Bet3p_Bet5p_Trs20p_Trs23p_Trs31p_Trs33p COPII fusion
   H2O [cytoplasm] + GTP [cytoplasm] + PAS_chr3_0454_OG_M1_M8_COP_coated [cytoplasm] → H+ [cytoplasm] + Phosphate [cytoplasm] + GDP [cytoplasm] + PAS_chr3_0454_OG_M1_M8 [Golgi]

3800. PAS chr3 0454 OG M1 M8 GNG G4 GOG G1 mature GLER COPI formation Arf1p Gea2p Rer1p Erd2p Cop1p Sec26p Sec27p Sec21p Ret2p Sec28p Ret3p
   2 H2O [cytoplasm] + 2 GTP [cytoplasm] + PAS_chr3_0454_OG_M1_M8_GNG_G4_GOG_G1_mature [Golgi] → 2 H+ [cytoplasm] + 2 Phosphate [cytoplasm] + 2 GDP [cytoplasm] + PAS_chr3_0454_OG_M1_M8_GNG_G4_GOG_G1_mature_COPI_G1 [cytoplasm]

3801. PAS chr3 0454 OG M1 M8 GNG G4 GOG G1 mature GLER COPI uncoating and fission Rer1p Ret2p Cop1p Sec27p Sec21p Bet1p
   PAS_chr3_0454_OG_M1_M8_GNG_G4_GOG_G1_mature_COPI_G1 [cytoplasm] → PAS_chr3_0454_mature [endoplasmic reticulum]

3802. PAS_chr3_0454_OG_M1_M8_GNG_G4_GOG_G1_mature_GLER3_final demand
   PAS_chr3_0454_mature [endoplasmic reticulum] → PAS_chr3_0454_folding [endoplasmic reticulum membrane]

3803. GPIAT_no_2_fwd_complex_formation
   PAS_chr3_0454_folding [endoplasmic reticulum membrane] → GPIAT_no_2_fwd_complex [cytoplasm]

3804. GPIAT_no_2_rvs_complex_formation
   PAS_chr3_0454_folding [endoplasmic reticulum membrane] → GPIAT_no_2_rvs_complex [cytoplasm]

3805. Importing PAS_chr3_0460 into m
   PAS_chr3_0460_peptide [cytoplasm] → PAS_chr3_0460_peptide [mitochondrion]

3806. export PAS_chr3_0460 subunit from m
   PAS_chr3_0460_subunit [mitochondrion] → PAS_chr3_0460_subunit [cytoplasm]

3807. Importing PAS_chr3_0462 into m
   PAS_chr3_0462_peptide [cytoplasm] → PAS_chr3_0462_peptide [mitochondrion]

3808. export PAS_chr3_0462 subunit from m
   PAS_chr3_0462_subunit [mitochondrion] → PAS_chr3_0462_subunit [cytoplasm]

3809. PAS_chr3_0467_Post_translation_PSTA_sec_BIP_NEFS_complex
   13 H2O [cytoplasm] + 13 ATP [cytoplasm] + PAS_chr3_0467_translocate_3 [cytoplasm] → 13 H+ [cytoplasm] + 13 Phosphate [cytoplasm] + 13 ADP [cytoplasm] + PAS_chr3_0467 [endoplasmic reticulum]

3810. PAS_chr3_0467_Signal peptidase
   H2O [cytoplasm] + PAS_chr3_0467_translocate_3 [cytoplasm] → PAS_chr3_0467 [endoplasmic reticulum] + PAS_chr3_0467_sp [endoplasmic reticulum]

3811. PAS_chr3_0467_export sp to cytosol
   PAS_chr3_0467_sp [endoplasmic reticulum] → PAS_chr3_0467_sp [cytoplasm]

3812. PAS chr3 0467 GPI G6 M9 ERADM sec Sbh1p Sss1p Ssh1p Cdc48p Ubx2p Ufd1p Npl4p complex
   8 Ubiquitin_for_Transfer [cytoplasm] + PAS_chr3_0467_GPI_G6_M9_misf_G5 [endoplasmic reticulum] → 8 Ubiquitin [cytoplasm] + PAS_chr3_0467_GPI_G6_M9_misf_G6 [cytoplasm]

3813. PAS chr3 0467 GPI G6 M9 ERAD sec Dsk2p Rad23p Png1p Uba1p complex
   PAS_chr3_0467_GPI_G6_M9_misf_G6 [cytoplasm] → 2 N-Acetyl-D-glucosamine 1-phosphate [cytoplasm] + 7 D-Mannose [endoplasmic reticulum] + PAS_chr3_0467_misfolding [cytoplasm]

3814. PAS_chr3_0467_GPI_G6_M8_COPII_GPI_ERGLB_Sec13p_Sec31p_Sec16p_Sed4p_Sec5p_Sec17p COPII formation
   PAS_chr3_0467_GPI_G6_M8_GPI_G1_COP [endoplasmic reticulum] → PAS_chr3_0467_GPI_G6_M8_GPI_G2_COP [cytoplasm]

3815. PAS_chr3_0467_GPI_G6_M8_COPII_GPI_ERGLB_Ypt1p_Uso1p_Bet3p_Bet5p_Trs20p_Trs23p_Trs31p_Trs33p_complex COPII fusion
   H2O [cytoplasm] + GTP [cytoplasm] + PAS_chr3_0467_GPI_G6_M8_GPI_G2_COP [cytoplasm] → H+ [cytoplasm] + Phosphate [cytoplasm] + GDP [cytoplasm] + PAS_chr3_0467_GPI_G6_M8 [Golgi]

3816. PAS chr3 0467 GPI G6 M8 GNG G4 mature GLER COPI formation Arf1p Gea2p Rer1p Erd2p Cop1p Sec26p Sec27p Sec21p Ret2p Sec28p Ret3p
   2 H2O [cytoplasm] + 2 GTP [cytoplasm] + PAS_chr3_0467_GPI_G6_M8_GNG_G4_mature [Golgi] → 2 H+ [cytoplasm] + 2 Phosphate [cytoplasm] + 2 GDP [cytoplasm] + PAS_chr3_0467_GPI_G6_M8_GNG_G4_mature_COPI_G1 [cytoplasm]

3817. PAS chr3 0467 GPI G6 M8 GNG G4 mature GLER COPI uncoating and fission Rer1p Ret2p Cop1p Sec27p Sec21p Bet1p
   PAS_chr3_0467_GPI_G6_M8_GNG_G4_mature_COPI_G1 [cytoplasm] → PAS_chr3_0467_mature [endoplasmic reticulum]

3818. PAS_chr3_0467_GPI_G6_M8_GNG_G4_mature_GLER3_final demand
   PAS_chr3_0467_mature [endoplasmic reticulum] → PAS_chr3_0467_folding [endoplasmic reticulum membrane]

3819. TRIGS_PP_no_3_fwd_complex_formation
   PAS_chr3_0467_folding [endoplasmic reticulum membrane] → TRIGS_PP_no_3_fwd_complex [cytoplasm]

3820. TAGL_PP_no_3_fwd_complex_formation
   PAS_chr3_0467_folding [endoplasmic reticulum membrane] → TAGL_PP_no_3_fwd_complex [cytoplasm]

3821. EPISTAT_PP_no_1_fwd_complex_formation
   PAS_chr3_0467_folding [endoplasmic reticulum membrane] → EPISTAT_PP_no_1_fwd_complex [cytoplasm]

3822. ERGSTAT_PP_no_1_fwd_complex_formation
   PAS_chr3_0467_folding [endoplasmic reticulum membrane] → ERGSTAT_PP_no_1_fwd_complex [cytoplasm]

3823. FECOSTAT_PP_no_1_fwd_complex_formation
   PAS_chr3_0467_folding [endoplasmic reticulum membrane] → FECOSTAT_PP_no_1_fwd_complex [cytoplasm]

3824. LANOSTAT_PP_no_1_fwd_complex_formation
   PAS_chr3_0467_folding [endoplasmic reticulum membrane] → LANOSTAT_PP_no_1_fwd_complex [cytoplasm]

3825. ZYMSTAT_PP_no_1_fwd_complex_formation
   PAS_chr3_0467_folding [endoplasmic reticulum membrane] → ZYMSTAT_PP_no_1_fwd_complex [cytoplasm]

3826. Importing PAS_chr3_0482 into m
   PAS_chr3_0482_peptide [cytoplasm] → PAS_chr3_0482_peptide [mitochondrion]

3827. export PAS_chr3_0482 subunit from m
   PAS_chr3_0482_subunit [mitochondrion] → PAS_chr3_0482_subunit [cytoplasm]

3828. PAS_chr3_0489_Post_translation_PSTA_sec_BIP_NEFS_complex
   21 H2O [cytoplasm] + 21 ATP [cytoplasm] + PAS_chr3_0489_translocate_3 [cytoplasm] → 21 H+ [cytoplasm] + 21 Phosphate [cytoplasm] + 21 ADP [cytoplasm] + PAS_chr3_0489 [endoplasmic reticulum]

3829. PAS_chr3_0489_Signal peptidase
   H2O [cytoplasm] + PAS_chr3_0489_translocate_3 [cytoplasm] → PAS_chr3_0489 [endoplasmic reticulum] + PAS_chr3_0489_sp [endoplasmic reticulum]

3830. PAS_chr3_0489_export sp to cytosol
   PAS_chr3_0489_sp [endoplasmic reticulum] → PAS_chr3_0489_sp [cytoplasm]

3831. PAS_chr3_0489_Survaliancecplx formation of misfoled protein_Yos9p_Hrd1p_Hrd3p
   8 Ubiquitin_for_Transfer [cytoplasm] + PAS_chr3_0489_misf_G5 [endoplasmic reticulum] → 8 Ubiquitin [cytoplasm] + PAS_chr3_0489_misf_G6 [cytoplasm]

3832. PAS_chr3_0489_COPII_common_ERGLA_Sec12p_Sar1p_Sec23p_Sec24p_Erv29p COPII formation
   PAS_chr3_0489_COP_coated [endoplasmic reticulum] → PAS_chr3_0489_COP_coated [cytoplasm]

3833. PAS_chr3_0489_COPII_common_ERGLA_Ypt1p_Uso1p_bug1p_Bet3p_Bet5p_Trs20p_Trs23p_Trs31p_Trs33p COPII fusion
   H2O [cytoplasm] + GTP [cytoplasm] + PAS_chr3_0489_COP_coated [cytoplasm] → H+ [cytoplasm] + Phosphate [cytoplasm] + GDP [cytoplasm] + PAS_chr3_0489 [Golgi]

3834. PAS chr3 0489 mature LDSV Arf1p Sec3p Sec5p Sec6p Sec8p Sec10p Sec15p Exo70p Exo84p Sec4p Chc1p Clc1p
   H2O [cytoplasm] + GTP [cytoplasm] + PAS_chr3_0489_mature [Golgi] → H+ [cytoplasm] + Phosphate [cytoplasm] + GDP [cytoplasm] + PAS_chr3_0489_folding [cell envelope]

3835. SO4ti_no_2_fwd_complex_formation
   PAS_chr3_0489_folding [cell envelope] → SO4ti_no_2_fwd_complex [cytoplasm]

3836. Importing PAS_chr3_0495 into vm
   PAS_chr3_0495_peptide [cytoplasm] → PAS_chr3_0495_peptide [vacuolar membrane]

3837. export PAS_chr3_0495 subunit from vm
   PAS_chr3_0495_subunit [vacuolar membrane] → PAS_chr3_0495_subunit [cytoplasm]

3838. PAS_chr3_0507_Post_translation_PSTA_sec_BIP_NEFS_complex
   13 H2O [cytoplasm] + 13 ATP [cytoplasm] + PAS_chr3_0507_translocate_3 [cytoplasm] → 13 H+ [cytoplasm] + 13 Phosphate [cytoplasm] + 13 ADP [cytoplasm] + PAS_chr3_0507 [endoplasmic reticulum]

3839. PAS_chr3_0507_Signal peptidase
   H2O [cytoplasm] + PAS_chr3_0507_translocate_3 [cytoplasm] → PAS_chr3_0507 [endoplasmic reticulum] + PAS_chr3_0507_sp [endoplasmic reticulum]

3840. PAS_chr3_0507_export sp to cytosol
   PAS_chr3_0507_sp [endoplasmic reticulum] → PAS_chr3_0507_sp [cytoplasm]

3841. PAS_chr3_0507_M9_Survaliancecplx formation of misfoled protein_Yos9p_Hrd1p_Hrd3p
   8 Ubiquitin_for_Transfer [cytoplasm] + PAS_chr3_0507_M9_misf_G5 [endoplasmic reticulum] → 8 Ubiquitin [cytoplasm] + PAS_chr3_0507_M9_misf_G6 [cytoplasm]

3842. PAS chr3 0507 M9 ERAD sec Dsk2p Rad23p Png1p Uba1p complex
   PAS_chr3_0507_M9_misf_G6 [cytoplasm] → 2 N-Acetyl-D-glucosamine 1-phosphate [cytoplasm] + 7 D-Mannose [endoplasmic reticulum] + PAS_chr3_0507_misfolding [cytoplasm]

3843. PAS_chr3_0507_M8_COPII_common_ERGLA_Sec12p_Sar1p_Sec23p_Sec24p_Erv29p COPII formation
   PAS_chr3_0507_M8_COP_coated [endoplasmic reticulum] → PAS_chr3_0507_M8_COP_coated [cytoplasm]

3844. PAS_chr3_0507_M8_COPII_common_ERGLA_Ypt1p_Uso1p_Bet3p_Bet5p_Trs20p_Trs23p_Trs31p_Trs33p COPII fusion
   H2O [cytoplasm] + GTP [cytoplasm] + PAS_chr3_0507_M8_COP_coated [cytoplasm] → H+ [cytoplasm] + Phosphate [cytoplasm] + GDP [cytoplasm] + PAS_chr3_0507_M8 [Golgi]

3845. PAS chr3 0507 M8 GNG G4 mature GLER COPI formation Arf1p Gea2p Rer1p Erd2p Cop1p Sec26p Sec27p Sec21p Ret2p Sec28p Ret3p
   2 H2O [cytoplasm] + 2 GTP [cytoplasm] + PAS_chr3_0507_M8_GNG_G4_mature [Golgi] → 2 H+ [cytoplasm] + 2 Phosphate [cytoplasm] + 2 GDP [cytoplasm] + PAS_chr3_0507_M8_GNG_G4_mature_COPI_G1 [cytoplasm]

3846. PAS chr3 0507 M8 GNG G4 mature GLER COPI uncoating and fission Rer1p Ret2p Cop1p Sec27p Sec21p Bet1p
   PAS_chr3_0507_M8_GNG_G4_mature_COPI_G1 [cytoplasm] → PAS_chr3_0507_mature [endoplasmic reticulum]

3847. PAS_chr3_0511_Post_translation_PSTA_sec_BIP_NEFS_complex
   14 H2O [cytoplasm] + 14 ATP [cytoplasm] + PAS_chr3_0511_translocate_3 [cytoplasm] → 14 H+ [cytoplasm] + 14 Phosphate [cytoplasm] + 14 ADP [cytoplasm] + PAS_chr3_0511 [endoplasmic reticulum]

3848. PAS_chr3_0511_Signal peptidase
   H2O [cytoplasm] + PAS_chr3_0511_translocate_3 [cytoplasm] → PAS_chr3_0511 [endoplasmic reticulum] + PAS_chr3_0511_sp [endoplasmic reticulum]

3849. PAS_chr3_0511_export sp to cytosol
   PAS_chr3_0511_sp [endoplasmic reticulum] → PAS_chr3_0511_sp [cytoplasm]

3850. PAS_chr3_0511_M9_Survaliancecplx formation of misfoled protein_Yos9p_Hrd1p_Hrd3p
   8 Ubiquitin_for_Transfer [cytoplasm] + PAS_chr3_0511_M9_misf_G5 [endoplasmic reticulum] → 8 Ubiquitin [cytoplasm] + PAS_chr3_0511_M9_misf_G6 [cytoplasm]

3851. PAS chr3 0511 M9 ERAD sec Dsk2p Rad23p Png1p Uba1p complex
   PAS_chr3_0511_M9_misf_G6 [cytoplasm] → 2 N-Acetyl-D-glucosamine 1-phosphate [cytoplasm] + 7 D-Mannose [endoplasmic reticulum] + PAS_chr3_0511_misfolding [cytoplasm]

3852. PAS_chr3_0511_M8_COPII_common_ERGLA_Sec12p_Sar1p_Sec23p_Sec24p_Erv29p COPII formation
   PAS_chr3_0511_M8_COP_coated [endoplasmic reticulum] → PAS_chr3_0511_M8_COP_coated [cytoplasm]

3853. PAS_chr3_0511_M8_COPII_common_ERGLA_Ypt1p_Uso1p_bug1p_Bet3p_Bet5p_Trs20p_Trs23p_Trs31p_Trs33p COPII fusion
   H2O [cytoplasm] + GTP [cytoplasm] + PAS_chr3_0511_M8_COP_coated [cytoplasm] → H+ [cytoplasm] + Phosphate [cytoplasm] + GDP [cytoplasm] + PAS_chr3_0511_M8 [Golgi]

3854. PAS_chr3_0511_M8_GNG_G4_mature_Direct vacuol transit pathway_Apl6p_Aps3p_Apm3p_Apl5p_Vam3p_Clc1p_Chc1p_Arf1p_Swa2p_Vps1p
   4 H2O [cytoplasm] + 4 GTP [cytoplasm] + PAS_chr3_0511_M8_GNG_G4_mature [Golgi] → 4 H+ [cytoplasm] + 4 Phosphate [cytoplasm] + 4 GDP [cytoplasm] + PAS_chr3_0511_folding [vacuolar membrane]

3855. ABUTt2r_no_2_fwd_complex_formation
   PAS_chr3_0511_folding [vacuolar membrane] → ABUTt2r_no_2_fwd_complex [cytoplasm]

3856. ABUTt2r_no_2_rvs_complex_formation
   PAS_chr3_0511_folding [vacuolar membrane] → ABUTt2r_no_2_rvs_complex [cytoplasm]

3857. CHLt2_no_1_fwd_complex_formation
   PAS_chr3_0511_folding [vacuolar membrane] → CHLt2_no_1_fwd_complex [cytoplasm]

3858. Importing PAS_chr3_0519 into vm
   PAS_chr3_0519_peptide [cytoplasm] → PAS_chr3_0519_peptide [vacuolar membrane]

3859. export PAS_chr3_0519 subunit from vm
   PAS_chr3_0519_subunit [vacuolar membrane] → PAS_chr3_0519_subunit [cytoplasm]

3860. PAS_chr3_0535_Post_translation_PSTA_sec_BIP_NEFS_complex
   10 H2O [cytoplasm] + 10 ATP [cytoplasm] + PAS_chr3_0535_translocate_3 [cytoplasm] → 10 H+ [cytoplasm] + 10 Phosphate [cytoplasm] + 10 ADP [cytoplasm] + PAS_chr3_0535 [endoplasmic reticulum]

3861. PAS_chr3_0535_Signal peptidase
   H2O [cytoplasm] + PAS_chr3_0535_translocate_3 [cytoplasm] → PAS_chr3_0535 [endoplasmic reticulum] + PAS_chr3_0535_sp [endoplasmic reticulum]

3862. PAS_chr3_0535_export sp to cytosol
   PAS_chr3_0535_sp [endoplasmic reticulum] → PAS_chr3_0535_sp [cytoplasm]

3863. PAS chr3 0535 M9 ERADM sec Sbh1p Sss1p Ssh1p Cdc48p Ubx2p Ufd1p Npl4p complex
   8 Ubiquitin_for_Transfer [cytoplasm] + PAS_chr3_0535_M9_misf_G5 [endoplasmic reticulum] → 8 Ubiquitin [cytoplasm] + PAS_chr3_0535_M9_misf_G6 [cytoplasm]

3864. PAS chr3 0535 M9 ERAD sec Dsk2p Rad23p Png1p Uba1p complex
   PAS_chr3_0535_M9_misf_G6 [cytoplasm] → 2 N-Acetyl-D-glucosamine 1-phosphate [cytoplasm] + 7 D-Mannose [endoplasmic reticulum] + PAS_chr3_0535_misfolding [cytoplasm]

3865. PAS_chr3_0535_M8_COPII_common_ERGLA_Sec12p_Sar1p_Sec23p_Sec24p_Erv29p COPII formation
   PAS_chr3_0535_M8_COP_coated [endoplasmic reticulum] → PAS_chr3_0535_M8_COP_coated [cytoplasm]

3866. PAS_chr3_0535_M8_COPII_common_ERGLA_Ypt1p_Uso1p_bug1p_Bet3p_Bet5p_Trs20p_Trs23p_Trs31p_Trs33p COPII fusion
   H2O [cytoplasm] + GTP [cytoplasm] + PAS_chr3_0535_M8_COP_coated [cytoplasm] → H+ [cytoplasm] + Phosphate [cytoplasm] + GDP [cytoplasm] + PAS_chr3_0535_M8 [Golgi]

3867. PAS chr3 0535 M8 GNG G4 mature GLER COPI formation Arf1p Gea2p Rer1p Erd2p Cop1p Sec26p Sec27p Sec21p Ret2p Sec28p Ret3p
   2 H2O [cytoplasm] + 2 GTP [cytoplasm] + PAS_chr3_0535_M8_GNG_G4_mature [Golgi] → 2 H+ [cytoplasm] + 2 Phosphate [cytoplasm] + 2 GDP [cytoplasm] + PAS_chr3_0535_M8_GNG_G4_mature_COPI_G1 [cytoplasm]

3868. PAS chr3 0535 M8 GNG G4 mature GLER COPI uncoating and fission Rer1p Ret2p Cop1p Sec27p Sec21p Bet1p
   PAS_chr3_0535_M8_GNG_G4_mature_COPI_G1 [cytoplasm] → PAS_chr3_0535_mature [endoplasmic reticulum]

3869. PAS_chr3_0535_M8_GNG_G4_mature_GLER3_final demand
   PAS_chr3_0535_mature [endoplasmic reticulum] → PAS_chr3_0535_folding [endoplasmic reticulum membrane]

3870. CERS2d16_no_1_fwd_complex_formation
   PAS_chr3_0535_folding [endoplasmic reticulum membrane] → CERS2d16_no_1_fwd_complex [cytoplasm]

3871. CERS2d18_no_1_fwd_complex_formation
   PAS_chr3_0535_folding [endoplasmic reticulum membrane] → CERS2d18_no_1_fwd_complex [cytoplasm]

3872. CERS424_no_1_fwd_complex_formation
   PAS_chr3_0535_folding [endoplasmic reticulum membrane] → CERS424_no_1_fwd_complex [cytoplasm]

3873. CERS426_no_1_fwd_complex_formation
   PAS_chr3_0535_folding [endoplasmic reticulum membrane] → CERS426_no_1_fwd_complex [cytoplasm]

3874. CERS2d24_no_1_fwd_complex_formation
   PAS_chr3_0535_folding [endoplasmic reticulum membrane] → CERS2d24_no_1_fwd_complex [cytoplasm]

3875. CERS2d26_no_1_fwd_complex_formation
   PAS_chr3_0535_folding [endoplasmic reticulum membrane] → CERS2d26_no_1_fwd_complex [cytoplasm]

3876. CERS324_no_1_fwd_complex_formation
   PAS_chr3_0535_folding [endoplasmic reticulum membrane] → CERS324_no_1_fwd_complex [cytoplasm]

3877. CERS326_no_1_fwd_complex_formation
   PAS_chr3_0535_folding [endoplasmic reticulum membrane] → CERS326_no_1_fwd_complex [cytoplasm]

3878. PAS_chr3_0552 Signal peptidase
   H2O [cytoplasm] + PAS_chr3_0552_translocate_3 [cytoplasm] → PAS_chr3_0552 [endoplasmic reticulum] + PAS_chr3_0552_sp [endoplasmic reticulum]

3879. PAS_chr3_0552_export sp to cytosol
   PAS_chr3_0552_sp [endoplasmic reticulum] → PAS_chr3_0552_sp [cytoplasm]

3880. PAS chr3 0552 M9 ERADM sec Sbh1p Sss1p Ssh1p Cdc48p Ubx2p Ufd1p Npl4p complex
   8 Ubiquitin_for_Transfer [cytoplasm] + PAS_chr3_0552_M9_misf_G5 [endoplasmic reticulum] → 8 Ubiquitin [cytoplasm] + PAS_chr3_0552_M9_misf_G6 [cytoplasm]

3881. PAS chr3 0552 M9 ERAD sec Dsk2p Rad23p Png1p Uba1p complex
   PAS_chr3_0552_M9_misf_G6 [cytoplasm] → 4 N-Acetyl-D-glucosamine 1-phosphate [cytoplasm] + 14 D-Mannose [endoplasmic reticulum] + PAS_chr3_0552_misfolding [cytoplasm]

3882. PAS_chr3_0552_M8_COPII_common_ERGLA_Sec12p_Sar1p_Sec23p_Sec24p_Erv29p COPII formation
   PAS_chr3_0552_M8_COP_coated [endoplasmic reticulum] → PAS_chr3_0552_M8_COP_coated [cytoplasm]

3883. PAS_chr3_0552_M8_COPII_common_ERGLA_Ypt1p_Uso1p_bug1p_Bet3p_Bet5p_Trs20p_Trs23p_Trs31p_Trs33p COPII fusion
   H2O [cytoplasm] + GTP [cytoplasm] + PAS_chr3_0552_M8_COP_coated [cytoplasm] → H+ [cytoplasm] + Phosphate [cytoplasm] + GDP [cytoplasm] + PAS_chr3_0552_M8 [Golgi]

3884. PAS chr3 0552 M8 GNG G4 mature GLER COPI formation Arf1p Gea2p Rer1p Erd2p Cop1p Sec26p Sec27p Sec21p Ret2p Sec28p Ret3p
   2 H2O [cytoplasm] + 2 GTP [cytoplasm] + PAS_chr3_0552_M8_GNG_G4_mature [Golgi] → 2 H+ [cytoplasm] + 2 Phosphate [cytoplasm] + 2 GDP [cytoplasm] + PAS_chr3_0552_M8_GNG_G4_mature_COPI_G1 [cytoplasm]

3885. PAS chr3 0552 M8 GNG G4 mature GLER COPI uncoating and fission Rer1p Ret2p Cop1p Sec27p Sec21p Bet1p
   PAS_chr3_0552_M8_GNG_G4_mature_COPI_G1 [cytoplasm] → PAS_chr3_0552_mature [endoplasmic reticulum]

3886. PAS_chr3_0552_M8_GNG_G4_mature_GLER3_final demand
   PAS_chr3_0552_mature [endoplasmic reticulum] → PAS_chr3_0552_folding [endoplasmic reticulum membrane]

3887. UDPDOLPT_no_1_fwd_complex_formation
   PAS_chr3_0552_folding [endoplasmic reticulum membrane] → UDPDOLPT_no_1_fwd_complex [cytoplasm]

3888. PAS_chr3_0561_Post_translation_PSTA_sec_BIP_NEFS_complex
   16 H2O [cytoplasm] + 16 ATP [cytoplasm] + PAS_chr3_0561_translocate_3 [cytoplasm] → 16 H+ [cytoplasm] + 16 Phosphate [cytoplasm] + 16 ADP [cytoplasm] + PAS_chr3_0561 [endoplasmic reticulum]

3889. PAS_chr3_0561_Signal peptidase
   H2O [cytoplasm] + PAS_chr3_0561_translocate_3 [cytoplasm] → PAS_chr3_0561 [endoplasmic reticulum] + PAS_chr3_0561_sp [endoplasmic reticulum]

3890. PAS_chr3_0561_export sp to cytosol
   PAS_chr3_0561_sp [endoplasmic reticulum] → PAS_chr3_0561_sp [cytoplasm]

3891. PAS chr3 0561 M9 ERADM sec Sbh1p Sss1p Ssh1p Cdc48p Ubx2p Ufd1p Npl4p complex
   8 Ubiquitin_for_Transfer [cytoplasm] + PAS_chr3_0561_M9_misf_G5 [endoplasmic reticulum] → 8 Ubiquitin [cytoplasm] + PAS_chr3_0561_M9_misf_G6 [cytoplasm]

3892. PAS chr3 0561 M9 ERAD sec Dsk2p Rad23p Png1p Uba1p complex
   PAS_chr3_0561_M9_misf_G6 [cytoplasm] → 6 N-Acetyl-D-glucosamine 1-phosphate [cytoplasm] + 21 D-Mannose [endoplasmic reticulum] + PAS_chr3_0561_misfolding [cytoplasm]

3893. PAS_chr3_0561_M8_COPII_common_ERGLA_Sec12p_Sar1p_Sec23p_Sec24p_Erv29p COPII formation
   PAS_chr3_0561_M8_COP_coated [endoplasmic reticulum] → PAS_chr3_0561_M8_COP_coated [cytoplasm]

3894. PAS_chr3_0561_M8_COPII_common_ERGLA_Ypt1p_Uso1p_bug1p_Bet3p_Bet5p_Trs20p_Trs23p_Trs31p_Trs33p COPII fusion
   H2O [cytoplasm] + GTP [cytoplasm] + PAS_chr3_0561_M8_COP_coated [cytoplasm] → H+ [cytoplasm] + Phosphate [cytoplasm] + GDP [cytoplasm] + PAS_chr3_0561_M8 [Golgi]

3895. PAS chr3 0561 M8 GNG G4 mature GLER COPI formation Arf1p Gea2p Rer1p Erd2p Cop1p Sec26p Sec27p Sec21p Ret2p Sec28p Ret3p
   2 H2O [cytoplasm] + 2 GTP [cytoplasm] + PAS_chr3_0561_M8_GNG_G4_mature [Golgi] → 2 H+ [cytoplasm] + 2 Phosphate [cytoplasm] + 2 GDP [cytoplasm] + PAS_chr3_0561_M8_GNG_G4_mature_COPI_G1 [cytoplasm]

3896. PAS chr3 0561 M8 GNG G4 mature GLER COPI uncoating and fission Rer1p Ret2p Cop1p Sec27p Sec21p Bet1p
   PAS_chr3_0561_M8_GNG_G4_mature_COPI_G1 [cytoplasm] → PAS_chr3_0561_mature [endoplasmic reticulum]

3897. PAS_chr3_0561_M8_GNG_G4_mature_GLER3_final demand
   PAS_chr3_0561_mature [endoplasmic reticulum] → PAS_chr3_0561_folding [endoplasmic reticulum membrane]

3898. GTMLT_no_1_fwd_complex_formation
   PAS_chr3_0561_folding [endoplasmic reticulum membrane] → GTMLT_no_1_fwd_complex [cytoplasm]

3899. GTHRDHpp_no_1_fwd_complex_formation
   PAS_chr3_0561_folding [endoplasmic reticulum membrane] → GTHRDHpp_no_1_fwd_complex [cytoplasm]

3900. GLUAATRANS_no_1_fwd_complex_formation
   PAS_chr3_0561_folding [endoplasmic reticulum membrane] → GLUAATRANS_no_1_fwd_complex [cytoplasm]

3901. GLUAATRANS_no_1_rvs_complex_formation
   PAS_chr3_0561_folding [endoplasmic reticulum membrane] → GLUAATRANS_no_1_rvs_complex [cytoplasm]

3902. Importing PAS_chr3_0568 into n
   PAS_chr3_0568_peptide [cytoplasm] → PAS_chr3_0568_peptide [nucleus]

3903. export PAS_chr3_0568 subunit from n
   PAS_chr3_0568_subunit [nucleus] → PAS_chr3_0568_subunit [cytoplasm]

3904. Importing PAS_chr3_0570 into m
   PAS_chr3_0570_peptide [cytoplasm] → PAS_chr3_0570_peptide [mitochondrion]

3905. export PAS_chr3_0570 subunit from m
   PAS_chr3_0570_subunit [mitochondrion] → PAS_chr3_0570_subunit [cytoplasm]

3906. Importing PAS_chr3_0574 into n
   PAS_chr3_0574_peptide [cytoplasm] → PAS_chr3_0574_peptide [nucleus]

3907. export PAS_chr3_0574 subunit from n
   PAS_chr3_0574_subunit [nucleus] → PAS_chr3_0574_subunit [cytoplasm]

3908. Importing PAS_chr3_0576 into m
   PAS_chr3_0576_peptide [cytoplasm] → PAS_chr3_0576_peptide [mitochondrion]

3909. export PAS_chr3_0576 subunit from m
   PAS_chr3_0576_subunit [mitochondrion] → PAS_chr3_0576_subunit [cytoplasm]

3910. Importing PAS_chr3_0578 into p
   PAS_chr3_0578_peptide [cytoplasm] → PAS_chr3_0578_peptide [peroxisome]

3911. export PAS_chr3_0578 subunit from p
   PAS_chr3_0578_subunit [peroxisome] → PAS_chr3_0578_subunit [cytoplasm]

3912. PAS_chr3_0579_Post_translation_PSTA_sec_BIP_NEFS_complex
   17 H2O [cytoplasm] + 17 ATP [cytoplasm] + PAS_chr3_0579_translocate_3 [cytoplasm] → 17 H+ [cytoplasm] + 17 Phosphate [cytoplasm] + 17 ADP [cytoplasm] + PAS_chr3_0579 [endoplasmic reticulum]

3913. PAS_chr3_0579_Signal peptidase
   H2O [cytoplasm] + PAS_chr3_0579_translocate_3 [cytoplasm] → PAS_chr3_0579 [endoplasmic reticulum] + PAS_chr3_0579_sp [endoplasmic reticulum]

3914. PAS_chr3_0579_export sp to cytosol
   PAS_chr3_0579_sp [endoplasmic reticulum] → PAS_chr3_0579_sp [cytoplasm]

3915. PAS_chr3_0579_M9_Survaliancecplx formation of misfoled protein_Yos9p_Hrd1p_Hrd3p
   8 Ubiquitin_for_Transfer [cytoplasm] + PAS_chr3_0579_M9_misf_G5 [endoplasmic reticulum] → 8 Ubiquitin [cytoplasm] + PAS_chr3_0579_M9_misf_G6 [cytoplasm]

3916. PAS chr3 0579 M9 ERAD sec Dsk2p Rad23p Png1p Uba1p complex
   PAS_chr3_0579_M9_misf_G6 [cytoplasm] → 4 N-Acetyl-D-glucosamine 1-phosphate [cytoplasm] + 14 D-Mannose [endoplasmic reticulum] + PAS_chr3_0579_misfolding [cytoplasm]

3917. PAS_chr3_0579_M8_COPII_common_ERGLA_Sec12p_Sar1p_Sec23p_Sec24p_Erv29p COPII formation
   PAS_chr3_0579_M8_COP_coated [endoplasmic reticulum] → PAS_chr3_0579_M8_COP_coated [cytoplasm]

3918. PAS_chr3_0579_M8_COPII_common_ERGLA_Ypt1p_Uso1p_Bet3p_Bet5p_Trs20p_Trs23p_Trs31p_Trs33p COPII fusion
   H2O [cytoplasm] + GTP [cytoplasm] + PAS_chr3_0579_M8_COP_coated [cytoplasm] → H+ [cytoplasm] + Phosphate [cytoplasm] + GDP [cytoplasm] + PAS_chr3_0579_M8 [Golgi]

3919. PAS chr3 0579 M8 GNG G4 mature transportFromGolgiToOthercompartment
   PAS_chr3_0579_M8_GNG_G4_mature [Golgi] → PAS_chr3_0579_folding [mitochondrion]

3920. G3PDm_no_1_fwd_complex_formation
   PAS_chr3_0579_folding [mitochondrion] → G3PDm_no_1_fwd_complex [cytoplasm]

3921. Importing PAS_chr3_0585 into m
   PAS_chr3_0585_peptide [cytoplasm] → PAS_chr3_0585_peptide [mitochondrion]

3922. export PAS_chr3_0585 subunit from m
   PAS_chr3_0585_subunit [mitochondrion] → PAS_chr3_0585_subunit [cytoplasm]

3923. PAS_chr3_0597_Post_translation_PSTA_sec_BIP_NEFS_complex
   10 H2O [cytoplasm] + 10 ATP [cytoplasm] + PAS_chr3_0597_translocate_3 [cytoplasm] → 10 H+ [cytoplasm] + 10 Phosphate [cytoplasm] + 10 ADP [cytoplasm] + PAS_chr3_0597 [endoplasmic reticulum]

3924. PAS_chr3_0597_Signal peptidase
   H2O [cytoplasm] + PAS_chr3_0597_translocate_3 [cytoplasm] → PAS_chr3_0597 [endoplasmic reticulum] + PAS_chr3_0597_sp [endoplasmic reticulum]

3925. PAS_chr3_0597_export sp to cytosol
   PAS_chr3_0597_sp [endoplasmic reticulum] → PAS_chr3_0597_sp [cytoplasm]

3926. PAS_chr3_0597_ERADM_sec_Sbh1p_Sss1p_Ssh1p_Cdc48p_Ubx2p_Ufd1p_Npl4p_complex
   8 Ubiquitin_for_Transfer [cytoplasm] + PAS_chr3_0597_misf_G5 [endoplasmic reticulum] → 8 Ubiquitin [cytoplasm] + PAS_chr3_0597_misf_G6 [cytoplasm]

3927. PAS_chr3_0597_COPII_common_ERGLA_Sec12p_Sar1p_Sec23p_Sec24p_Erv29p COPII formation
   PAS_chr3_0597_COP_coated [endoplasmic reticulum] → PAS_chr3_0597_COP_coated [cytoplasm]

3928. PAS_chr3_0597_COPII_common_ERGLA_Ypt1p_Uso1p_bug1p_Bet3p_Bet5p_Trs20p_Trs23p_Trs31p_Trs33p COPII fusion
   H2O [cytoplasm] + GTP [cytoplasm] + PAS_chr3_0597_COP_coated [cytoplasm] → H+ [cytoplasm] + Phosphate [cytoplasm] + GDP [cytoplasm] + PAS_chr3_0597 [Golgi]

3929. PAS chr3 0597 mature GLER COPI formation Arf1p Gea2p Rer1p Erd2p Cop1p Sec26p Sec27p Sec21p Ret2p Sec28p Ret3p
   2 H2O [cytoplasm] + 2 GTP [cytoplasm] + PAS_chr3_0597_mature [Golgi] → 2 H+ [cytoplasm] + 2 Phosphate [cytoplasm] + 2 GDP [cytoplasm] + PAS_chr3_0597_mature_COPI_G1 [cytoplasm]

3930. PAS chr3 0597 mature GLER COPI uncoating and fission Rer1p Ret2p Cop1p Sec27p Sec21p Bet1p
   PAS_chr3_0597_mature_COPI_G1 [cytoplasm] → PAS_chr3_0597_mature [endoplasmic reticulum]

3931. PAS_chr3_0597_mature_GLER3_final demand
   PAS_chr3_0597_mature [endoplasmic reticulum] → PAS_chr3_0597_folding [endoplasmic reticulum membrane]

3932. SBPP3er_no_1_fwd_complex_formation
   PAS_chr3_0597_folding [endoplasmic reticulum membrane] → SBPP3er_no_1_fwd_complex [cytoplasm]

3933. SBPP2er_no_1_fwd_complex_formation
   PAS_chr3_0597_folding [endoplasmic reticulum membrane] → SBPP2er_no_1_fwd_complex [cytoplasm]

3934. SBPP1er_no_1_fwd_complex_formation
   PAS_chr3_0597_folding [endoplasmic reticulum membrane] → SBPP1er_no_1_fwd_complex [cytoplasm]

3935. PAS_chr3_0602_Post_translation_PSTA_sec_BIP_NEFS_complex
   8 H2O [cytoplasm] + 8 ATP [cytoplasm] + PAS_chr3_0602_translocate_3 [cytoplasm] → 8 H+ [cytoplasm] + 8 Phosphate [cytoplasm] + 8 ADP [cytoplasm] + PAS_chr3_0602 [endoplasmic reticulum]

3936. PAS_chr3_0602_Signal peptidase
   H2O [cytoplasm] + PAS_chr3_0602_translocate_3 [cytoplasm] → PAS_chr3_0602 [endoplasmic reticulum] + PAS_chr3_0602_sp [endoplasmic reticulum]

3937. PAS_chr3_0602_export sp to cytosol
   PAS_chr3_0602_sp [endoplasmic reticulum] → PAS_chr3_0602_sp [cytoplasm]

3938. PAS_chr3_0602_ERADM_sec_Sbh1p_Sss1p_Ssh1p_Cdc48p_Ubx2p_Ufd1p_Npl4p_complex
   8 Ubiquitin_for_Transfer [cytoplasm] + PAS_chr3_0602_misf_G5 [endoplasmic reticulum] → 8 Ubiquitin [cytoplasm] + PAS_chr3_0602_misf_G6 [cytoplasm]

3939. PAS_chr3_0602_COPII_common_ERGLA_Sec12p_Sar1p_Sec23p_Sec24p_Erv29p COPII formation
   PAS_chr3_0602_COP_coated [endoplasmic reticulum] → PAS_chr3_0602_COP_coated [cytoplasm]

3940. PAS_chr3_0602_COPII_common_ERGLA_Ypt1p_Uso1p_bug1p_Bet3p_Bet5p_Trs20p_Trs23p_Trs31p_Trs33p COPII fusion
   H2O [cytoplasm] + GTP [cytoplasm] + PAS_chr3_0602_COP_coated [cytoplasm] → H+ [cytoplasm] + Phosphate [cytoplasm] + GDP [cytoplasm] + PAS_chr3_0602 [Golgi]

3941. PAS chr3 0602 mature GLER COPI formation Arf1p Gea2p Rer1p Erd2p Cop1p Sec26p Sec27p Sec21p Ret2p Sec28p Ret3p
   2 H2O [cytoplasm] + 2 GTP [cytoplasm] + PAS_chr3_0602_mature [Golgi] → 2 H+ [cytoplasm] + 2 Phosphate [cytoplasm] + 2 GDP [cytoplasm] + PAS_chr3_0602_mature_COPI_G1 [cytoplasm]

3942. PAS chr3 0602 mature GLER COPI uncoating and fission Rer1p Ret2p Cop1p Sec27p Sec21p Bet1p
   PAS_chr3_0602_mature_COPI_G1 [cytoplasm] → PAS_chr3_0602_mature [endoplasmic reticulum]

3943. PAS_chr3_0602_mature_GLER3_final demand
   PAS_chr3_0602_mature [endoplasmic reticulum] → PAS_chr3_0602_folding [endoplasmic reticulum membrane]

3944. FAE1_14_no_1_fwd_complex_formation
   PAS_chr3_0602_folding [endoplasmic reticulum membrane] → FAE1_14_no_1_fwd_complex [cytoplasm]

3945. FAE1_16_no_1_fwd_complex_formation
   PAS_chr3_0602_folding [endoplasmic reticulum membrane] → FAE1_16_no_1_fwd_complex [cytoplasm]

3946. FAE1_18_no_1_fwd_complex_formation
   PAS_chr3_0602_folding [endoplasmic reticulum membrane] → FAE1_18_no_1_fwd_complex [cytoplasm]

3947. FAE1_20_no_1_fwd_complex_formation
   PAS_chr3_0602_folding [endoplasmic reticulum membrane] → FAE1_20_no_1_fwd_complex [cytoplasm]

3948. FAE1_22_no_1_fwd_complex_formation
   PAS_chr3_0602_folding [endoplasmic reticulum membrane] → FAE1_22_no_1_fwd_complex [cytoplasm]

3949. FAE1_24_no_1_fwd_complex_formation
   PAS_chr3_0602_folding [endoplasmic reticulum membrane] → FAE1_24_no_1_fwd_complex [cytoplasm]

3950. Importing PAS_chr3_0615 into m
   PAS_chr3_0615_peptide [cytoplasm] → PAS_chr3_0615_peptide [mitochondrion]

3951. export PAS_chr3_0615 subunit from m
   PAS_chr3_0615_subunit [mitochondrion] → PAS_chr3_0615_subunit [cytoplasm]

3952. Importing PAS_chr3_0619 into m
   PAS_chr3_0619_peptide [cytoplasm] → PAS_chr3_0619_peptide [mitochondrion]

3953. export PAS_chr3_0619 subunit from m
   PAS_chr3_0619_subunit [mitochondrion] → PAS_chr3_0619_subunit [cytoplasm]

3954. PAS_chr3_0620_Post_translation_PSTA_sec_BIP_NEFS_complex
   9 H2O [cytoplasm] + 9 ATP [cytoplasm] + PAS_chr3_0620_translocate_3 [cytoplasm] → 9 H+ [cytoplasm] + 9 Phosphate [cytoplasm] + 9 ADP [cytoplasm] + PAS_chr3_0620 [endoplasmic reticulum]

3955. PAS_chr3_0620_Signal peptidase
   H2O [cytoplasm] + PAS_chr3_0620_translocate_3 [cytoplasm] → PAS_chr3_0620 [endoplasmic reticulum] + PAS_chr3_0620_sp [endoplasmic reticulum]

3956. PAS_chr3_0620_export sp to cytosol
   PAS_chr3_0620_sp [endoplasmic reticulum] → PAS_chr3_0620_sp [cytoplasm]

3957. PAS_chr3_0620_ERADM_sec_Sbh1p_Sss1p_Ssh1p_Cdc48p_Ubx2p_Ufd1p_Npl4p_complex
   8 Ubiquitin_for_Transfer [cytoplasm] + PAS_chr3_0620_misf_G5 [endoplasmic reticulum] → 8 Ubiquitin [cytoplasm] + PAS_chr3_0620_misf_G6 [cytoplasm]

3958. PAS_chr3_0620_COPII_common_ERGLA_Sec12p_Sar1p_Sec23p_Sec24p_Erv29p COPII formation
   PAS_chr3_0620_COP_coated [endoplasmic reticulum] → PAS_chr3_0620_COP_coated [cytoplasm]

3959. PAS_chr3_0620_COPII_common_ERGLA_Ypt1p_Uso1p_bug1p_Bet3p_Bet5p_Trs20p_Trs23p_Trs31p_Trs33p COPII fusion
   H2O [cytoplasm] + GTP [cytoplasm] + PAS_chr3_0620_COP_coated [cytoplasm] → H+ [cytoplasm] + Phosphate [cytoplasm] + GDP [cytoplasm] + PAS_chr3_0620 [Golgi]

3960. PAS chr3 0620 mature GLER COPI formation Arf1p Gea2p Rer1p Erd2p Cop1p Sec26p Sec27p Sec21p Ret2p Sec28p Ret3p
   2 H2O [cytoplasm] + 2 GTP [cytoplasm] + PAS_chr3_0620_mature [Golgi] → 2 H+ [cytoplasm] + 2 Phosphate [cytoplasm] + 2 GDP [cytoplasm] + PAS_chr3_0620_mature_COPI_G1 [cytoplasm]

3961. PAS chr3 0620 mature GLER COPI uncoating and fission Rer1p Ret2p Cop1p Sec27p Sec21p Bet1p
   PAS_chr3_0620_mature_COPI_G1 [cytoplasm] → PAS_chr3_0620_mature [endoplasmic reticulum]

3962. PAS_chr3_0620_mature_GLER3_final demand
   PAS_chr3_0620_mature [endoplasmic reticulum] → PAS_chr3_0620_folding [endoplasmic reticulum membrane]

3963. BMTer_no_3_fwd_complex_formation
   PAS_chr3_0620_folding [endoplasmic reticulum membrane] → BMTer_no_3_fwd_complex [cytoplasm]

3964. GPIMTer_no_3_fwd_complex_formation
   PAS_chr3_0620_folding [endoplasmic reticulum membrane] → GPIMTer_no_3_fwd_complex [cytoplasm]

3965. H5MTer_no_3_fwd_complex_formation
   PAS_chr3_0620_folding [endoplasmic reticulum membrane] → H5MTer_no_3_fwd_complex [cytoplasm]

3966. H6MTer_no_3_fwd_complex_formation
   PAS_chr3_0620_folding [endoplasmic reticulum membrane] → H6MTer_no_3_fwd_complex [cytoplasm]

3967. H6MTer_no_3_rvs_complex_formation
   PAS_chr3_0620_folding [endoplasmic reticulum membrane] → H6MTer_no_3_rvs_complex [cytoplasm]

3968. Importing PAS_chr3_0623 into m
   PAS_chr3_0623_peptide [cytoplasm] → PAS_chr3_0623_peptide [mitochondrion]

3969. export PAS_chr3_0623 subunit from m
   PAS_chr3_0623_subunit [mitochondrion] → PAS_chr3_0623_subunit [cytoplasm]

3970. Importing PAS_chr3_0631 into m
   PAS_chr3_0631_peptide [cytoplasm] → PAS_chr3_0631_peptide [mitochondrion]

3971. export PAS_chr3_0631 subunit from m
   PAS_chr3_0631_subunit [mitochondrion] → PAS_chr3_0631_subunit [cytoplasm]

3972. Importing PAS_chr3_0647 into m
   PAS_chr3_0647_peptide [cytoplasm] → PAS_chr3_0647_peptide [mitochondrion]

3973. export PAS_chr3_0647 subunit from m
   PAS_chr3_0647_subunit [mitochondrion] → PAS_chr3_0647_subunit [cytoplasm]

3974. PAS_chr3_0649_Post_translation_PSTA_sec_BIP_NEFS_complex
   13 H2O [cytoplasm] + 13 ATP [cytoplasm] + PAS_chr3_0649_translocate_3 [cytoplasm] → 13 H+ [cytoplasm] + 13 Phosphate [cytoplasm] + 13 ADP [cytoplasm] + PAS_chr3_0649 [endoplasmic reticulum]

3975. PAS_chr3_0649_Signal peptidase
   H2O [cytoplasm] + PAS_chr3_0649_translocate_3 [cytoplasm] → PAS_chr3_0649 [endoplasmic reticulum] + PAS_chr3_0649_sp [endoplasmic reticulum]

3976. PAS_chr3_0649_export sp to cytosol
   PAS_chr3_0649_sp [endoplasmic reticulum] → PAS_chr3_0649_sp [cytoplasm]

3977. PAS_chr3_0649_M9_Survaliancecplx formation of misfoled protein_Yos9p_Hrd1p_Hrd3p
   8 Ubiquitin_for_Transfer [cytoplasm] + PAS_chr3_0649_M9_misf_G5 [endoplasmic reticulum] → 8 Ubiquitin [cytoplasm] + PAS_chr3_0649_M9_misf_G6 [cytoplasm]

3978. PAS chr3 0649 M9 ERAD sec Dsk2p Rad23p Png1p Uba1p complex
   PAS_chr3_0649_M9_misf_G6 [cytoplasm] → 2 N-Acetyl-D-glucosamine 1-phosphate [cytoplasm] + 7 D-Mannose [endoplasmic reticulum] + PAS_chr3_0649_misfolding [cytoplasm]

3979. PAS_chr3_0649_M8_COPII_common_ERGLA_Sec12p_Sar1p_Sec23p_Sec24p_Erv29p COPII formation
   PAS_chr3_0649_M8_COP_coated [endoplasmic reticulum] → PAS_chr3_0649_M8_COP_coated [cytoplasm]

3980. PAS_chr3_0649_M8_COPII_common_ERGLA_Ypt1p_Uso1p_bug1p_Bet3p_Bet5p_Trs20p_Trs23p_Trs31p_Trs33p COPII fusion
   H2O [cytoplasm] + GTP [cytoplasm] + PAS_chr3_0649_M8_COP_coated [cytoplasm] → H+ [cytoplasm] + Phosphate [cytoplasm] + GDP [cytoplasm] + PAS_chr3_0649_M8 [Golgi]

3981. PAS chr3 0649 M8 GNG G4 mature LDSV Arf1p Sec3p Sec5p Sec6p Sec8p Sec10p Sec15p Exo70p Exo84p Sec4p Chc1p Clc1p
   H2O [cytoplasm] + GTP [cytoplasm] + PAS_chr3_0649_M8_GNG_G4_mature [Golgi] → H+ [cytoplasm] + Phosphate [cytoplasm] + GDP [cytoplasm] + PAS_chr3_0649_folding [cell envelope]

Subsystem: Transport